# Biosynthesis of various plant secondary metabolites - Agrobacterium tumefaciens Ach5
KEGG pathway atf00999
Organism: Agrobacterium tumefaciens Ach5 (Prokaryotes > Bacteria > Alphaproteobacteria > Agrobacterium)
Derived from the reference map by orthology, which does not show that the pathway is active here.
Class: Metabolism > Biosynthesis of other secondary metabolites

Reactions:
- L-Methionine => S-Adenosyl-L-methionine. Orthophosphate + Diphosphate + S-Adenosyl-L-methionine <=> ATP + L-Methionine + H2O (R00177, EC 2.5.1.6). Catalysed by S-adenosylmethionine synthetase: metK (Ach5_03370).
- cis-beta-D-Glucosyl-2-hydroxycinnamate => cis-2-Hydroxycinnamate. cis-beta-D-Glucosyl-2-hydroxycinnamate + H2O <=> cis-2-Hydroxycinnamate + D-Glucose (R04998, EC 3.2.1.21). Catalysed by beta-glucosidase: bgl (Ach5_41810).
- 3-Dehydroshikimate => 3,5-Dehydroshikimate. 3-Dehydroshikimate + NADP+ <=> 3,5-Dehydroshikimate + NADPH + H+ (R12885, EC 1.1.1.25). Catalysed by shikimate dehydrogenase: aroE (Ach5_00030).
